iEZ481_Citrate-MOPS (JuBiotech/Supplement_to_Heinzel_et_al._MaxEnt_2024): Alanine and Aspartate Metabolism
Organism: an organism or community that the file does not name
10 reactions and 10 genes.

1. NCgl0388
   pyr + val-L → 3mob + ala-L  (cytoplasm)
   Genes: NCgl0388

2. alr
   ala-L → ala-D  (cytoplasm)
   Genes: alr

3. ALA-D_deg (ALA_D_deg)
   h2o + ala-D + fad → pyr + nh3 + fadh2  (cytoplasm)
   Genes: D-Ala_degrade

4. aspB
   oaa + glu-L → akg + asp-L  (cytoplasm)
   Genes: aspB

5. ALA-B_deg (ALA_B_deg)
   akg + ala-B → glu-L + malts  (cytoplasm)
   Genes: bALA_degrade

6. msmA
   nad + coa + malts → h + nadh + co2 + accoa  (cytoplasm)
   Genes: msmA

7. NCgl2116
   atp + asp-L + nh3 → amp + ppi + asn-L  (cytoplasm)
   Genes: NCgl2116

8. aspn
   h2o + asn-L → asp-L + nh3  (cytoplasm)
   Genes: asp

9. ltsA
   atp + h2o + gln-L + asp-L → amp + glu-L + ppi + asn-L  (cytoplasm)
   Genes: ltsA

10. aspA
   asp-L → fum + nh3  (cytoplasm)
   Genes: aspA

Genes: NCgl0388, alr, aspB, NCgl2116, ltsA, aspA, bALA_degrade, asp, D-Ala_degrade, msmA